One subsystem of Mada106 (Talon-Jost/SynCom), a genome-scale metabolic model of an organism or community that the file does not name: 12 reactions and 1 gene.

1. glutathione gamma-glutamylaminopeptidase, EC 3.4.19.13
   H2O + GSH => L-Glutamate + Cys-Gly  (cytosol)
   Genes: gnl_DSMZ_unitig_0_quiver_consensus_2013021_2011477
   KEGG R00494; MetaNetX MNXR100136

2. leukotriene-C4 hydrolase, EC 2.3.2.2
   H2O + Leukotriene C4 <=> L-Glutamate + LTD4  (cytosol)
   Genes: gnl_DSMZ_unitig_0_quiver_consensus_2013021_2011477
   KEGG R09875; MetaNetX MNXR113275

3. (5-Glutamyl)-peptide:amino-acid 5-glutamyltransferase, EC 2.3.2.2
   L-Glutamate + L-3-Cyanoalanine <=> H2O + gamma-Glutamyl-beta-cyanoalanine  (cytosol)
   Genes: gnl_DSMZ_unitig_0_quiver_consensus_2013021_2011477
   KEGG R03970; MetaNetX MNXR105361

4. gamma-glutamyltranspeptidase family protein, EC 2.3.2.2
   H+ + L-Glutamate + L-3-Cyanoalanine => H2O + CO2 + gamma-Glutamyl-3-aminopropiononitrile  (cytosol)
   Genes: gnl_DSMZ_unitig_0_quiver_consensus_2013021_2011477

5. gamma-Glutamyl-beta-aminopropiononitrile amidohydrolase, EC 2.3.2.2
   L-Glutamate + 3-Aminopropiononitrile <=> H2O + gamma-Glutamyl-3-aminopropiononitrile  (cytosol)
   Genes: gnl_DSMZ_unitig_0_quiver_consensus_2013021_2011477
   KEGG R03971; MetaNetX MNXR108560

6. (5-Glutamyl)-peptide:amino-acid 5-glutamyltransferase, EC 2.3.2.2
   Leukotriene C4 + Amino acid <=> LTD4 + 5-L-Glutamyl amino acid  (cytosol)
   Genes: gnl_DSMZ_unitig_0_quiver_consensus_2013021_2011477
   KEGG R03867; MetaNetX MNXR108487

7. (5-L-glutamyl)-peptide:amino-acid 5-glutamyltransferase, EC 2.3.2.2
   H+ + (5-L-Glutamyl)-peptide + Amino acid <=> Peptide + 5-L-Glutamyl amino acid  (cytosol)
   Genes: gnl_DSMZ_unitig_0_quiver_consensus_2013021_2011477
   KEGG R04159; MetaNetX MNXR108697

8. (5-L-glutamyl)-peptide:taurine 5-glutamyltransferase, EC 2.3.2.2
   H+ + Taurine + (5-L-Glutamyl)-peptide <=> 5-Glutamyl-taurine + Peptide  (cytosol)
   Genes: gnl_DSMZ_unitig_0_quiver_consensus_2013021_2011477
   KEGG R01687; MetaNetX MNXR107121

9. (5-L-glutamyl)-peptide:Se-Methylselenocysteine 5-glutamyltransferase, EC 2.3.2.2
   H+ + (5-L-Glutamyl)-peptide + Se-Methylselenocysteine <=> Peptide + 5-L-Glutamyl-Se-methylselenocysteine  (cytosol)
   Genes: gnl_DSMZ_unitig_0_quiver_consensus_2013021_2011477
   KEGG R04935; MetaNetX MNXR109232

10. glutathione:L-amino-acid 5-glutamyltransferase, EC 2.3.2.2
   GSH + L-Amino acid <=> Cys-Gly + (5-L-Glutamyl)-L-amino acid  (cytosol)
   Genes: gnl_DSMZ_unitig_0_quiver_consensus_2013021_2011477
   KEGG R01262; MetaNetX MNXR106892

11. gamma-glutamyltranspeptidase family protein, EC 2.3.2.2
   H2O + R-S-Glutathione => L-Glutamate + R-S-Alanylglycine  (cytosol)
   Genes: gnl_DSMZ_unitig_0_quiver_consensus_2013021_2011477

12. (5-Glutamyl)-peptide:amino-acid 5-glutamyltransferase, EC 2.3.2.2
   H2O + H+ + R-S-Glutathione => L-Glutamate + R-S-Cysteinylglycine  (cytosol)
   Genes: gnl_DSMZ_unitig_0_quiver_consensus_2013021_2011477
   KEGG R03916; MetaNetX MNXR108524

Subsystem: leukotriene biosynthesis